1423802.4 (emmamglass/ProbioticsAndWomensHealth): Sulfur metabolism
Organism: Lentilactobacillus senioris DSM 24302 = JCM 17472
4 reactions and 4 genes.
The model file names no subsystems; reactions are grouped by the subsystem or pathway that their identifiers have in BiGG, VMH, KEGG or MetaCyc, so a group may be only a fragment of its pathway.
Gene identifiers with a prefix, such as sse:Ssed_0099, appear to be sequence matches in KEGG and can belong to other species.

- HCN + H2S2O3 <-> Thiocyanate + Sulfite + H+ in the cytosol. thiosulfate:cyanide sulfurtranserase (EC 2.8.1.1), encoded by sse:Ssed_0099.
- Alkanesulfonate + O2 + FMNH2 <-> H2O + FMN + Sulfite + RCHO in the cytosol. alkanesulfonate, reduced-FMN:oxygen oxidoreductase (EC 1.14.14.5), encoded by pam:PANA_1376.
- 3-phosphoadenylylsulfate + H2O -> APS + Phosphate in the cytosol. 3'-Phospho-5'-Adenylyl Sulfate 3'-Phosphohydrolase (EC 3.1.3.7), encoded by aell:AELL_2555 or lpar:FAM21731_02542.
- H2O + Homocysteine -> NH3 + H+ + 2-Oxobutyrate + H2S in the cytosol. L-Homocysteine Hydrogen-Sulfide-Lyase (Deaminating; 2-Oxobutanoate-Forming) (EC 4.4.1.2), no gene assigned.